One subsystem of Path2Models BMID000000141718, a genome-scale metabolic model of Rhizobium meliloti (strain 1021): 29 reactions and 25 genes.
The model assigns no subsystems; reactions are grouped by the KEGG pathway of their KEGG reaction, so a group may be only a fragment of its pathway. Arrows are two-way because the pipeline did not curate directions.

- H(+) + NADH(2-) + folate <-> dihydrofolate(2-) + NAD(+) in the intracellular. dihydrofolate:NAD+ oxidoreductase (EC 1.5.1.3), encoded by SMc01442.
- H(+) + NADH(2-) + dihydrofolate(2-) <-> (6S)-5,6,7,8-tetrahydrofolate + NAD(+) in the intracellular. 5,6,7,8-tetrahydrofolate:NAD+ oxidoreductase (EC 1.5.1.3), encoded by SMc01442.
- 2 H(+) + 2 NADH(2-) + folate <-> (6S)-5,6,7,8-tetrahydrofolate + 2 NAD(+) in the intracellular. 5,6,7,8-tetrahydrofolate:NAD+ oxidoreductase (EC 1.5.1.3), encoded by SMc01442.
- H(+) + dihydrofolate(2-) + NADPH <-> NADP(+) + (6S)-5,6,7,8-tetrahydrofolate in the intracellular. 5,6,7,8-tetrahydrofolate:NADP+ oxidoreductase (EC 1.5.1.3), encoded by SMc01442 or MetaCyc_GJF6_2176_MONOMER.
- H(+) + NADPH + folate <-> dihydrofolate(2-) + NADP(+) in the intracellular. dihydrofolate:NADP+ oxidoreductase (EC 1.5.1.3), encoded by SMc01442.
- H(+) + dihydrofolate(2-) + ADP + phosphate <-> ATP + L-glutamate + 7,8-dihydropteroate in the intracellular. 7,8-dihydropteroate:L-glutamate ligase (ADP-forming) (EC 6.3.2.12, 6.3.2.17), encoded by SMc02763 or MetaCyc_GJF6_31_MONOMER.
- 2-Amino-4-hydroxy-6-hydroxymethyl-7,8-dihydropteridine diphosphate + 4-aminobenzoate <-> diphosphate(3-) + 7,8-dihydropteroate in the intracellular. 2-amino-4-hydroxy-6-hydroxymethyl-7,8-dihydropteridine-diphosphate:4-aminobenzoate 2-amino-4-hydroxydihydropteridine-6-methenyltransferase (EC 2.5.1.15), encoded by SMc00462 or MetaCyc_GJF6_1859_MONOMER.
- H2O + 7,8-dihydropteroate <-> 4-aminobenzoate + 2-amino-6-(hydroxymethyl)-7,8-dihydropteridin-4-ol in the intracellular. 2-amino-4-hydroxy-6-hydroxymethyl-7,8-dihydropteridine:4-aminobenzoate 2-amino-4-hydroxydihydropteridine-6-methenyltransferase (EC 2.5.1.15), encoded by SMc00462.
- H(+) + 2-Amino-4-hydroxy-6-hydroxymethyl-7,8-dihydropteridine diphosphate + AMP <-> ATP + 2-amino-6-(hydroxymethyl)-7,8-dihydropteridin-4-ol in the intracellular. ATP:2-amino-4-hydroxy-6-hydroxymethyl-7,8-dihydropteridine 6'-pyrophosphotransferase (EC 2.7.6.3), encoded by SMc00465 or MetaCyc_GJF6_1857_MONOMER.
- 7,8-dihydroneopterin <-> glycolaldehyde + 2-amino-6-(hydroxymethyl)-7,8-dihydropteridin-4-ol in the intracellular. 2-amino-4-hydroxy-6-(D-erythro-1,2,3-trihydroxypropyl)-7,8-dihydropteridine glycolaldehyde-lyase (EC 4.1.2.25), encoded by SMc00463 or MetaCyc_GJF6_1858_MONOMER.
- H(+) + pyruvate + 4-aminobenzoate <-> 4-amino-4-deoxychorismate(1-) in the intracellular. 4-amino-4-deoxychorismate pyruvate-lyase (EC 4.1.3.38), encoded by SMc04014.
- chorismate(2-) + L-glutamine zwitterion <-> 4-amino-4-deoxychorismate(1-) + L-glutamate in the intracellular. chorismate:L-glutamine aminotransferase (EC 2.6.1.85), encoded by SMc04013 or MetaCyc_GJF6_2864_MONOMER.
- Tetrahydrofolyl-[Glu](n) + ATP + L-glutamate <-> Tetrahydrofolyl-[Glu](n) + ADP + phosphate in the intracellular. Tetrahydrofolyl-[Glu](n):L-glutamate gamma-ligase (ADP-forming) (EC 6.3.2.17), encoded by SMc02763.
- ATP + (6S)-5,6,7,8-tetrahydrofolate + L-glutamate <-> a tetrahydrofolate-glutamate + ADP + phosphate in the intracellular. Tetrahydrofolate:L-glutamate gamma-ligase (ADP-forming) (EC 6.3.2.17), encoded by SMc02763.
- H2O + GTP <-> diphosphate(3-) + cyclic pyranopterin monophosphate hydrate in the intracellular. GTP 8,9-lyase (cyclic pyranopterin monophosphate-forming) (EC 4.1.99.18), encoded by SMc00144 or SMc00237.
- cyclic pyranopterin monophosphate hydrate + 2 a sulfur acceptor <-> Molybdopterin in the intracellular. R09395, encoded by SMc00599 or SMc00600.
- H2O + 7,8-dihydroneopterin 3'-triphosphate(4-) <-> H(+) + diphosphate(3-) + 7,8-dihydroneopterin 3'-phosphate(2-) in the intracellular. R04638 (EC 3.6.1.-, 3.6.1.n4), no gene assigned.
- phosphate + 7,8-dihydroneopterin <-> 7,8-dihydroneopterin 3'-phosphate(2-) + H2O in the intracellular. R04621 (EC 3.6.1.-), no gene assigned.
- 2 H(+) + 2 NADPH + folate <-> 2 NADP(+) + (6S)-5,6,7,8-tetrahydrofolate in the intracellular. 5,6,7,8-tetrahydrofolate:NADP+ oxidoreductase (EC 1.5.1.3), encoded by SMc01442.
- 3 H(+) + 7-cyano-7-deazaguanine + 2 NADPH <-> 7-ammoniomethyl-7-deazaguanine + 2 NADP(+) in the intracellular. 7-aminomethyl-7-carbaguanine:NADP+ oxidoreductase (EC 1.7.1.13), encoded by SMc02723 or MetaCyc_GJF6_2440_MONOMER.
- H(+) + H2O + GTP <-> Formamidopyrimidine nucleoside triphosphate in the intracellular. GTP 8,9-hydrolase (EC 3.5.4.16), encoded by SMc01005.
- H2O + Formamidopyrimidine nucleoside triphosphate <-> 2 H(+) + formate + triaminopyrimidine triphosphate in the intracellular. formamidopyrimidine nucleoside triphosphate amidohydrolase (EC 3.5.4.16), encoded by SMc01005.
- H(+) + triaminopyrimidine triphosphate <-> 2,5-Diamino-6-(5'-triphosphoryl-3',4'-trihydroxy-2'-oxopentyl)- amino-4-oxopyrimidine in the intracellular. 2,5-Diaminopyrimidine nucleoside triphosphate mutase (EC 3.5.4.16), encoded by SMc01005.
- H(+) + H2O + 7,8-dihydroneopterin 3'-triphosphate(4-) <-> 2,5-Diamino-6-(5'-triphosphoryl-3',4'-trihydroxy-2'-oxopentyl)- amino-4-oxopyrimidine in the intracellular. 2-Amino-4-hydroxy-6-(erythro-1,2,3-trihydroxypropyl) dihydropteridine triphosphate hydrolase (EC 3.5.4.16), encoded by SMc01005.
- H(+) + H2O + 7-cyano-7-deazaguanine + ADP + phosphate <-> NH4(+) + ATP + 7-carboxy-7-deazaguanine in the intracellular. 7-carboxy-7-carbaguanine:ammonia ligase (ADP-forming) (EC 6.3.4.20), encoded by SM_b20940.
- H(+) + 6-carboxy-5,6,7,8-tetrahydropterin <-> NH4(+) + 7-carboxy-7-deazaguanine in the intracellular. 6-carboxy-5,6,7,8-tetrahydropterin ammonia-lyase (EC 4.3.99.3), encoded by SM_b20938.
- 3 H2O + 7,8-dihydroneopterin 3'-triphosphate(4-) <-> 2 H(+) + 3 phosphate + 7,8-dihydroneopterin in the intracellular. 2-Amino-4-hydroxy-6-(erythro-1,2,3-trihydroxypropyl) dihydropteridine triphosphate phosphohydrolase (alkaline optimum) (EC 3.1.3.1), encoded by SMc03243.
- H(+) + triphosphate(4-) + 6-pyruvoyl-5,6,7,8-tetrahydropterin <-> H(+) + 7,8-dihydroneopterin 3'-triphosphate(4-) in the intracellular. 2-amino-4-hydroxy-6-(erythro-1,2,3-trihydroxypropyl) dihydropteridine triphosphate lyase (EC 4.2.3.12), encoded by SM_b20939 or MetaCyc_GJF6_4495_MONOMER.
- H(+) + H2O + 7,8-dihydroneopterin 3'-triphosphate(4-) <-> 2 H(+) + 6-carboxy-5,6,7,8-tetrahydropterin + triphosphate(4-) + acetaldehyde in the intracellular. 7,8-dihydroneopterin 3'-triphosphate acetaldehyde-lyase (6-carboxy-5,6,7,8-tetrahydropterin and triphosphate-forming) (EC 4.1.2.50), encoded by SM_b20939.

Genes: SMc01442, MetaCyc_GJF6_2176_MONOMER, SMc04013, MetaCyc_GJF6_2864_MONOMER, SMc04014, SMc02763, MetaCyc_GJF6_31_MONOMER, SMc00462, MetaCyc_GJF6_1859_MONOMER, SMc00465, MetaCyc_GJF6_1857_MONOMER, SMc00463, MetaCyc_GJF6_1858_MONOMER, SMc01005, SMc03243, SM_b20939, MetaCyc_GJF6_4495_MONOMER, SMc00144, SMc00237, SMc00599, SMc00600, SM_b20938, SM_b20940, SMc02723, MetaCyc_GJF6_2440_MONOMER

Subsystem: Folate biosynthesis